StreptococcusInfantis.mdl (vicru93/Community-scale-metabolic-modelling-in-AD): Glutathione metabolism
Organism: an organism or community that the file does not name
3 reactions and 4 genes.
The model file names no subsystems; reactions are grouped by the subsystem or pathway that their identifiers have in BiGG, VMH, KEGG or MetaCyc, so a group may be only a fragment of its pathway.

reaction | equation | compartment | EC | gene rule | PMID
rxn00650_c0: L-cysteinylglycine dipeptidase | H2O + Cys-Gly ⇌ Glycine + L-Cysteine | cytosol | 3.4.11.23, 3.4.13.-, 3.4.11.1, 3.4.13.18, 3.4.11.2 | REF_Streptococcus_infantis_RAST.CDS.1578_mRNA and REF_Streptococcus_infantis_RAST.CDS.1578 | -
rxn00350_c0: glutathione gamma-glutamylaminopeptidase | L-Glutamate + Cys-Gly → H2O + GSH | cytosol | 3.4.19.13, 2.3.2.2 | - | -
rxn00086_c0: glutathione:NADP+ oxidoreductase | NADP + 2 GSH ⇌ NADPH + H+ + Oxidized glutathione | cytosol | 1.8.1.7, 1.6.4.2 | REF_Streptococcus_infantis_RAST.CDS.1100 and REF_Streptococcus_infantis_RAST.CDS.1100_mRNA | -

Genes: REF_Streptococcus_infantis_RAST.CDS.1578_mRNA, REF_Streptococcus_infantis_RAST.CDS.1578, REF_Streptococcus_infantis_RAST.CDS.1100, REF_Streptococcus_infantis_RAST.CDS.1100_mRNA